Sulfur cycle - Oenococcus sp. UCMA 16435
KEGG pathway oen01320
Organism: Oenococcus sp. UCMA 16435 (Prokaryotes > Bacteria > Bacilli > Oenococcus)
The steps and any description are KEGG's general ones. This genome's genes are matched to them by orthology.
Class: Pathway map

[Reactions]
* Hydrogen sulfide => L-Cysteine. O-Acetyl-L-serine + Hydrogen sulfide <=> L-Cysteine + Acetate (R00897, EC 2.5.1.47). Catalysed by cysteine synthase: DSM07_04805.

[Modules complete in this genome]
* Cysteine biosynthesis, serine => cysteine (M00021)
